One subsystem of 1496.2554.PATRIC.KEGGprot.bhi (csbl/cdifficile_diet_interactions), a genome-scale metabolic model of an organism or community that the file does not name: 19 reactions and 31 genes.
The model file names no subsystems; reactions are grouped by the subsystem or pathway that their identifiers have in BiGG, VMH, KEGG or MetaCyc, so a group may be only a fragment of its pathway.
Identifiers like cfn:CFAL_02435 are KEGG genes, often of other species, which seem to stand in for this genome's matching genes.

1. Creatine amidinohydrolase, EC 3.5.3.3
   Creatine + H2O -> Urea + Sarcosine  (cytosol)
   Genes: cfn:CFAL_02435 or mamo:A6B35_32655 or apm:HIMB5_00002710

2. ATP:L-homoserine O-phosphotransferase, EC 2.7.1.39
   L-Homoserine + ATP -> ADP + H+ + O-Phospho-L-homoserine  (cytosol)
   Genes: cdf:CD630_21190 or hsw:Hsw_PA0101

3. O-Phospho-L-homoserine phospho-lyase (adding water), EC 4.2.3.1, 4.2.99.2
   O-Phospho-L-homoserine + H2O -> L-Threonine + Phosphate  (cytosol)
   Genes: bcg:BCG9842_B3356 or cdc:CD196_1982

4. L-Threonine:NAD+ oxidoreductase, EC 1.1.1.103
   NAD + L-Threonine <-> L-2-Amino-acetoacetate + NADH + H+  (cytosol)
   Genes: spib:G8759_17270 or fek:C1H87_02770

5. Threonine Aldolase, EC 4.1.2.5
   L-Threonine <-> Glycine + Acetaldehyde  (cytosol)
   Genes: cdc:CD196_2431

6. Glycine Transaminase, EC 2.6.1.4, 2.6.1.44
   Glyoxalate + L-Glutamate <-> 2-Oxoglutarate + Glycine  (cytosol)
   Genes: pcl:Pcal_1612 or cex:CSE_12940

7. L-2,4-diaminobutyrate:2-oxoglutarate 4-aminotransferase, EC 2.6.1.-, 2.6.1.76
   L-Glutamate + L-Aspartate4-semialdehyde <-> L-2,4-Diaminobutyrate + 2-Oxoglutarate  (cytosol)
   Genes: pbh:AAW51_2718

8. Serine--Glyoxylate Aminotransferase, EC 2.6.1.45
   Glyoxalate + L-Serine <-> Hydroxypyruvate + Glycine  (cytosol)
   Genes: pcl:Pcal_1612 or cex:CSE_12940

9. 5,10-Methylenetetrahydrofolate:glycine hydroxymethyltransferase, EC 2.1.2.1
   L-Serine + Tetrahydrofolate <-> H2O + Glycine + 5-10-Methylenetetrahydrofolate  (cytosol)
   Genes: cdf:CD630_28340 or cdf:CD630_27260

10. Rxn0-5234.M.Chlamyexp.L-Allo-Threonine, EC 4.1.2.48, 4.1.2.49, 4.1.2.5
   L-Allothreonine <-> Glycine + Acetaldehyde  (cytosol)
   Genes: cdc:CD196_2431

11. Serine--Pyruvate Aminotransferase, EC 2.6.1.51
   Pyruvate + L-Serine <-> L-Alanine + Hydroxypyruvate  (cytosol)
   Genes: pcl:Pcal_1612 or cex:CSE_12940

12. Homoserine Dehydrogenase, EC 1.1.1.3
   NAD + L-Homoserine <-> L-Aspartate4-semialdehyde + NADH + H+  (cytosol)
   Genes: cdf:CD630_15800 or cfu:CFU_2457 or cdc:CD196_1025

13. Homoserine Dehydrogenase, EC 1.1.1.3
   NADP + L-Homoserine <-> NADPH + H+ + L-Aspartate4-semialdehyde  (cytosol)
   Genes: cdf:CD630_15800 or cfu:CFU_2457 or cdc:CD196_1025

14. Aspartate-Semialdehyde Dehydrogenase, EC 1.2.1.11
   4-Phospho-L-aspartate + NADPH + H+ <-> NADP + Phosphate + L-Aspartate4-semialdehyde  (cytosol)
   Genes: kci:CKCE_0405 or cdf:CD630_32240

15. L-O-Phosphoserine phosphohydrolase, EC 3.1.3.3
   phosphoserine + H2O -> Phosphate + L-Serine  (cytosol)
   Genes: pdc:CDIF630_02014 or fpl:Ferp_0598

16. L-Serine Ammonia-Lyase, EC 4.2.1.13, 4.3.1.17, 4.3.1.19
   L-Serine -> NH3 + Pyruvate  (cytosol)
   Genes: cdf:CD630_25140 or cdf:CD630_32220

17. R09800, EC 3.5.4.44
   Ectoine + H2O <-> (2S)-2-acetamido-4-aminobutanoate  (cytosol)
   Genes: amt:Amet_1194 or bco:Bcell_3360 or keb:GXN75_13265

18. Phosphoglycerate Dehydrogenase, EC 1.1.1.95
   NAD + 3-Phosphoglycerate <-> 3-Phosphonooxypyruvate + NADH + H+  (cytosol)
   Genes: cdf:CD630_09950 or lku:APS55_04210

19. Aspartate Kinase, EC 2.7.2.4
   ATP + L-Aspartate <-> ADP + 4-Phospho-L-aspartate  (cytosol)
   Genes: cdf:CD630_20540 or cdf:CD630_13220

Genes: bcg:BCG9842_B3356, cdc:CD196_1982, cfn:CFAL_02435, mamo:A6B35_32655, apm:HIMB5_00002710, cdf:CD630_21190, hsw:Hsw_PA0101, cdf:CD630_15800, cfu:CFU_2457, cdc:CD196_1025, kci:CKCE_0405, cdf:CD630_32240, pdc:CDIF630_02014, fpl:Ferp_0598, pcl:Pcal_1612, cex:CSE_12940, cdf:CD630_25140, cdf:CD630_32220, amt:Amet_1194, bco:Bcell_3360, keb:GXN75_13265, cdf:CD630_09950, lku:APS55_04210, cdf:CD630_28340, cdf:CD630_27260, pbh:AAW51_2718, spib:G8759_17270, fek:C1H87_02770, cdf:CD630_20540, cdf:CD630_13220, cdc:CD196_2431

Subsystem: Glycine, serine and threonine metabolism